One subsystem of AGORA2 Staphylococcus aureus M1565, a genome-scale metabolic model of Staphylococcus aureus M1565, version 2.01: 67 reactions and 30 genes.

reaction | equation | compartment | EC | gene rule | PMID
2,3-Cyclic UMP 3-nucleotidohydrolase | 2,3-cyclic UMP(1-) + Water => 3-UMP(2-) + proton | cytosol | 3.1.4.16 | UEQ_RS13785 or UEQ_RS09625 | -
2,3-Cyclic CMP 3-nucleotidohydrolase | 2,3-Cyclic CMP + Water => 3-cmp + proton | cytosol | 3.1.4.16 | UEQ_RS13785 or UEQ_RS09625 | -
2,3-Cyclic AMP 3-nucleotidohydrolase | 2,3-Cyclic AMP + Water => 3-AMP(2-) + proton | cytosol | 3.1.4.16 | UEQ_RS13785 or UEQ_RS09625 | -
2,3-Cyclic GMP 3-nucleotidohydrolase | 2,3-Cyclic GMP + Water => 3-GMP + proton | cytosol | 3.1.4.16 | UEQ_RS09625 or UEQ_RS13785 | -
Adenylate Kinase | AMP + ATP <=> 2 ADP | cytosol | 2.7.4.3 | 1158505.3.477_17.peg | -
adenylate kinase (Inorganic triphosphate) | AMP + triphosphate(5-) <=> ADP + Diphosphate | cytosol | 2.7.4.3 | UEQ_RS06605 | -
Adentylate Kinase (GTP) | AMP + GTP <=> ADP + GDP | cytosol | 2.7.4.10, 2.7.4.4 | 1158505.3.477_17.peg | -
Adenylate Cyclase | ATP => 3,5-cyclic AMP(1-) + Diphosphate | cytosol | 4.6.1.1 | UEQ_RS13685 or UEQ_RS13685 | -
ADPribose Diphosphatase | ADPribose + Water => AMP + 2 proton + alpha-D-Ribose 5-phosphate | cytosol | 3.6.1.13 | UEQ_RS16615 | -
3, 5-Bisphosphate Nucleotidase | Water + adenosine 3,5-bismonophosphate(4-) => AMP + hydrogenphosphate | cytosol | 3.1.3.7, 3.1.3.97 | - | -
ATPcytidine 5-Phosphotransferase | ATP + Cytidine => ADP + CMP + proton | cytosol | 2.7.1.213, 2.7.1.48 | UEQ_RS17165 | -
cytidine kinase (GTP) | Cytidine + GTP => CMP + GDP + proton | cytosol | 2.7.1.213, 2.7.1.48 | UEQ_RS17165 | -
Cytidylate Kinase (CMP) | ATP + CMP <=> ADP + CDP | cytosol | 2.7.4.14, 2.7.4.25 | UEQ_RS16205 | -
adenylate kinase (CTP) | AMP + CTP <=> ADP + CDP | cytosol | - | 1158505.3.477_17.peg | -
Nucleoside-Diphosphate Kinase (ATP:CDP) | ATP + CDP <=> ADP + CTP | cytosol | 2.7.4.6 | UEQ_RS16165 | -
ribonucleoside-triphosphate reductase (CTP) | CTP + Reduced thioredoxin => dCTP + Water + Oxidized thioredoxin | cytosol | 1.17.4.2 | UEQ_RS08500 | -
adenylate kinase (dCTP) | AMP + dCTP <=> ADP + dCDP | cytosol | - | 1158505.3.477_17.peg | -
Cytidylate Kinase (dCMP) | ATP + dCMP <=> ADP + dCDP | cytosol | 2.7.4.13, 2.7.4.14, 2.7.4.25 | UEQ_RS16205 | -
Nucleoside-Diphosphate Kinase (ATP:dCDP) | ATP + dCDP <=> ADP + dCTP | cytosol | 2.7.4.6 | UEQ_RS16165 | -
Ribonucleoside-Diphosphate Reductase (CDP) | CDP + Reduced thioredoxin => dCDP + Water + Oxidized thioredoxin | cytosol | 1.17.4.1 | UEQ_RS12450 and UEQ_RS12460 and UEQ_RS12455 | -
Deoxyuridine Kinase (ATP:Deoxyuridine) | ATP + Deoxyuridine => ADP + dUMP + proton | cytosol | 2.7.1.145, 2.7.1.21 | UEQ_RS06065 | -
Thymidylate Synthase | dUMP + 5,10-Methylenetetrahydrofolate => 7,8-Dihydrofolate + dTMP | cytosol | 2.1.1.45 | 1158505.3.2354_20.peg | -
DTMP Kinase | ATP + dTMP => ADP + dTDP | cytosol | 2.7.4.12, 2.7.4.13, 2.7.4.9 | UEQ_RS11155 | -
adenylate kinase (dTTP) | AMP + dTTP <=> ADP + dTDP | cytosol | - | 1158505.3.477_17.peg | -
Nucleoside-Diphosphate Kinase (ATP:dTDP) | ATP + dTDP <=> ADP + dTTP | cytosol | 2.7.4.6 | UEQ_RS16165 | -
Deoxyuridine Phosphorylase | Deoxyuridine + hydrogenphosphate <=> 2-Deoxy-D-ribose 1-phosphate + uracil | cytosol | 2.4.2.1, 2.4.2.2, 2.4.2.3, 2.4.2.4 | (UEQ_RS09580 or UEQ_RS06160) or UEQ_RS06150 | -
Inosine hydrolase | Water + Inosine => Hypoxanthine + D-ribose | cytosol | 3.2.2.8 | UEQ_RS10105 | -
Nucleoside-Diphosphate Kinase (ATP:GDP) | ATP + GDP <=> ADP + GTP | cytosol | 2.7.4.6 | UEQ_RS16165 | -
Nucleoside-Diphosphate Kinase (ATP:UDP) | ATP + UDP <=> ADP + UTP | cytosol | 2.7.4.6 | 1158505.3.2396_16.peg | -
CTP Synthase (NH3) | ATP + Ammonium + UTP => ADP + CTP + 2 proton + hydrogenphosphate | cytosol | 6.3.4.2 | UEQ_RS06105 | -
UTPcytidine 5-phosphotransferase | Cytidine + UTP => CMP + proton + UDP | cytosol | 2.7.1.48 | UEQ_RS17165 | -
ribonucleoside-triphosphate reductase (UTP) | Reduced thioredoxin + UTP => dUTP + Water + Oxidized thioredoxin | cytosol | 1.17.4.2 | UEQ_RS08500 | -
adenylate kinase (dUTP) | AMP + dUTP <=> ADP + dUDP | cytosol | - | 1158505.3.477_17.peg | -
Nucleoside-Diphosphate Kinase (ATP:dUDP) | ATP + dUDP <=> ADP + dUTP | cytosol | 2.7.4.6 | UEQ_RS16165 | -
Uridine triphosphate:AMP phosphotransferase | AMP + UTP <=> ADP + UDP | cytosol | 2.7.4.10 | 1158505.3.477_17.peg | -
5-Nucleotidase (AMP) | AMP + Water => Adenosine + hydrogenphosphate | cytosol | 3.1.3.5 | UEQ_RS09100 | -
Purine-Nucleoside Phosphorylase (Adenosine) | Adenosine + hydrogenphosphate <=> Adenine + alpha-D-Ribose 1-phosphate | cytosol | 2.4.2.1 | UEQ_RS06160 or UEQ_RS09580 | -
Purine-Nucleoside Phosphorylase (Xanthosine) | hydrogenphosphate + xanthosine <=> alpha-D-Ribose 1-phosphate + Xanthine | cytosol | 2.4.2.-, 2.4.2.1 | UEQ_RS09580 or UEQ_RS06160 | -
Ribonucleoside-Diphosphate Reductase (ADP) | ADP + Reduced thioredoxin => dADP + Water + Oxidized thioredoxin | cytosol | 1.17.4.1 | UEQ_RS12460 and UEQ_RS12450 and UEQ_RS12455 | -
adenylate kinase (dATP) | AMP + dATP <=> ADP + dADP | cytosol | - | 1158505.3.477_17.peg | -
guanylate kinase (GMPdATP) | dATP + GMP <=> dADP + GDP | cytosol | 2.7.4.8 | UEQ_RS14890 | -
Nucleoside-Diphosphate Kinase (ATP:dADP) | ATP + dADP <=> ADP + dATP | cytosol | 2.7.4.6 | UEQ_RS16165 | -
ATP:AMP Phosphotransferase Ec:2.7.4.11 | ATP + dAMP(2-) <=> ADP + dADP | cytosol | 2.7.4.11 | UEQ_RS06605 | -
Ribonucleoside-Diphosphate Reductase (GDP) | GDP + Reduced thioredoxin => dGDP + Water + Oxidized thioredoxin | cytosol | 1.17.4.1 | UEQ_RS12455 and UEQ_RS12460 and UEQ_RS12450 | -
adenylate kinase (dGTP) | AMP + dGTP <=> ADP + dGDP | cytosol | - | 1158505.3.477_17.peg | -
Deoxyguanylate Kinase (dGMP:ATP) | ATP + dGMP <=> ADP + dGDP | cytosol | 2.7.4.12, 2.7.4.13, 2.7.4.8 | UEQ_RS14890 | -
Nucleoside-Diphosphate Kinase (ATP:dGDP) | ATP + dGDP <=> ADP + dGTP | cytosol | 2.7.4.6 | UEQ_RS16165 | -
Ribonucleoside-Diphosphate Reductase (UDP) | Reduced thioredoxin + UDP => dUDP + Water + Oxidized thioredoxin | cytosol | 1.17.4.1 | UEQ_RS12460 and UEQ_RS12450 and UEQ_RS12455 | -
ribonucleoside-triphosphate reductase (ATP) | ATP + Reduced thioredoxin => dATP + Water + Oxidized thioredoxin | cytosol | 1.17.4.2 | UEQ_RS08500 | -
ribonucleoside-triphosphate reductase (GTP) | GTP + Reduced thioredoxin => dGTP + Water + Oxidized thioredoxin | cytosol | 1.17.4.2 | UEQ_RS08500 | -
Thymidine Kinase (ATP:Thymidine) | ATP + Thymidine => ADP + dTMP + proton | cytosol | 2.7.1.145, 2.7.1.21 | UEQ_RS06065 | -
uridylate kinase (UMP) | ATP + UMP => ADP + UDP | cytosol | 2.7.4.22 | - | -
Adenylosuccinate Synthase | L-aspartate + GTP + IMP => N6-(1,2-Dicarboxyethyl)-AMP + GDP + 2 proton + hydrogenphosphate | cytosol | 6.3.4.4 | 1158505.3.970.peg | -
ITPcytidine 5-phosphotransferase | Cytidine + ITP(3-) => CMP + proton + IDP(3-) | cytosol | 2.7.4.14 | UEQ_RS16205 | -
Nucleoside-Diphosphate Kinase (ATP:IDP) | ATP + IDP(3-) <=> ADP + ITP(3-) | cytosol | 2.7.4.6 | UEQ_RS16165 | -
Deoxyadenosine Kinase | ATP + 2-deoxyadenosine => ADP + dAMP(2-) + proton | cytosol | 2.7.1.145, 2.7.1.74, 2.7.1.76 | (UEQ_RS11610 or UEQ_RS11605) and (UEQ_RS11605 or UEQ_RS11610) | -
5-Nucleotidase (dAMP) | dAMP(2-) + Water => 2-deoxyadenosine + hydrogenphosphate | cytosol | 3.1.3.5, 3.1.3.89 | UEQ_RS09100 | -
Guanylate Kinase (GMP:ATP) | ATP + GMP <=> ADP + GDP | cytosol | 2.7.4.8 | UEQ_RS14890 | -
GMP Reductase | GMP + 2 proton + Nicotinamide adenine dinucleotide phosphate - reduced => IMP + Nicotinamide adenine dinucleotide phosphate + Ammonium | cytosol | 1.7.1.7 | 1158505.3.2266.peg | -
IMP Dehydrogenase | Water + IMP + Nicotinamide adenine dinucleotide => proton + Nicotinamide adenine dinucleotide - reduced + Xanthosine 5-phosphate | cytosol | 1.1.1.205 | 1158505.3.1329_21.peg | -
GMP Synthase | ATP + L-glutamine + Water + Xanthosine 5-phosphate => AMP + L-glutamate + GMP + 2 proton + Diphosphate | cytosol | 6.3.5.2 | 1158505.3.1328_17.peg | -
5-Nucleotidase (GMP) | GMP + Water => Guanosine + hydrogenphosphate | cytosol | 3.1.3.5 | UEQ_RS09100 | -
Guanosine ribohydrolase | Guanosine + Water => Guanine + D-ribose | cytosol | 3.2.2.1 | UEQ_RS10105 | -
5-Nucleotidase (XMP) | Water + Xanthosine 5-phosphate => hydrogenphosphate + xanthosine | cytosol | 3.1.3.5 | UEQ_RS09100 | -
Xanthosine hydrolase | Water + xanthosine => D-ribose + Xanthine | cytosol | 3.2.2.8 | UEQ_RS10105 | -
5-Nucleotidase (dGMP) | dGMP + Water => Deoxyguanosine + hydrogenphosphate | cytosol | 3.1.3.5, 3.1.3.89 | UEQ_RS09100 | -
ATP:Deoxyguanosine 5-Phosphotransferase | ATP + Deoxyguanosine => ADP + dGMP + proton | cytosol | 2.7.1.113 | (UEQ_RS11610 or UEQ_RS11605) and (UEQ_RS11610 or UEQ_RS11605) | -

Subsystem: Nucleotide interconversion